The Consensus Genome-Scale Metabolic Model of Yeast (SysBioChalmers/workshops): Autophagy - other
Organism: Saccharomyces cerevisiae S288C
8 reactions and 2 genes.

- 1-phosphatidyl-1D-myo-inositol (1-16:0, 2-16:1) + ATP → H+ + ADP + 1-phosphatidyl-1D-myo-inositol 3-phosphate (1-16:0, 2-16:1) in the vacuolar membrane. phosphatidylinositol 3-kinase (1-16:0, 2-16:1), vacuolar membrane (EC 2.7.1.137, 2.7.11.1), encoded by VPS15 and VPS34.
- ATP + 1-phosphatidyl-1D-myo-inositol (1-16:1, 2-16:1) → H+ + ADP + 1-phosphatidyl-1D-myo-inositol 3-phosphate (1-16:1, 2-16:1) in the vacuolar membrane. phosphatidylinositol 3-kinase (1-16:1, 2-16:1), vacuolar membrane (EC 2.7.1.137, 2.7.11.1), encoded by VPS15 and VPS34.
- ATP + 1-phosphatidyl-1D-myo-inositol (1-18:0, 2-16:1) → H+ + ADP + 1-phosphatidyl-1D-myo-inositol 3-phosphate (1-18:0, 2-16:1) in the vacuolar membrane. phosphatidylinositol 3-kinase (1-18:0, 2-16:1), vacuolar membrane (EC 2.7.1.137, 2.7.11.1), encoded by VPS15 and VPS34.
- ATP + 1-phosphatidyl-1D-myo-inositol (1-18:1, 2-16:1) → H+ + ADP + 1-phosphatidyl-1D-myo-inositol 3-phosphate (1-18:1, 2-16:1) in the vacuolar membrane. phosphatidylinositol 3-kinase (1-18:1, 2-16:1), vacuolar membrane (EC 2.7.1.137, 2.7.11.1), encoded by VPS15 and VPS34.
- ATP + 1-phosphatidyl-1D-myo-inositol (1-16:0, 2-18:1) → H+ + ADP + 1-phosphatidyl-1D-myo-inositol 3-phosphate (1-16:0, 2-18:1) in the vacuolar membrane. phosphatidylinositol 3-kinase (1-16:0, 2-18:1), vacuolar membrane (EC 2.7.1.137, 2.7.11.1), encoded by VPS15 and VPS34.
- ATP + 1-phosphatidyl-1D-myo-inositol (1-16:1, 2-18:1) → H+ + ADP + 1-phosphatidyl-1D-myo-inositol 3-phosphate (1-16:1, 2-18:1) in the vacuolar membrane. phosphatidylinositol 3-kinase (1-16:1, 2-18:1), vacuolar membrane (EC 2.7.1.137, 2.7.11.1), encoded by VPS15 and VPS34.
- ATP + 1-phosphatidyl-1D-myo-inositol (1-18:0, 2-18:1) → H+ + ADP + 1-phosphatidyl-1D-myo-inositol 3-phosphate (1-18:0, 2-18:1) in the vacuolar membrane. phosphatidylinositol 3-kinase (1-18:0, 2-18:1), vacuolar membrane (EC 2.7.1.137, 2.7.11.1), encoded by VPS15 and VPS34.
- ATP + 1-phosphatidyl-1D-myo-inositol (1-18:1, 2-18:1) → H+ + ADP + 1-phosphatidyl-1D-myo-inositol 3-phosphate (1-18:1, 2-18:1) in the vacuolar membrane. phosphatidylinositol 3-kinase (1-18:1, 2-18:1), vacuolar membrane (EC 2.7.1.137, 2.7.11.1), encoded by VPS15 and VPS34.